One subsystem of output_orthofinder_from_IAI1 (PaulineGHG/aucomana), a genome-scale metabolic model of an organism or community that the file does not name: 3 reactions and 14 genes.

reaction | equation | compartment | EC | gene rule | PMID
NADH:ubiquinone oxidoreductase | 5 H+ [cytosol] + a ubiquinone [cytosol] + NADH [cytosol] ⇌ 4 H+ [extracellular] + NAD+ [cytosol] + an ubiquinol [cytosol] | several | - | (CP000802_1_2423) or (CP000802_1_2421) or (CP000802_1_2419) or (CP000802_1_2425) or (CP000802_1_2422) or (CP000802_1_1227) or (CP000802_1_2424) | -
cytochrome d terminal oxidase | 2 an ubiquinol + dioxygen → 2 a ubiquinone + 2 H2O | cytosol | - | (CP000802_1_0783) or (CP000802_1_0784) or (CP000802_1_3424) | -
fumarate reductase (anaerobic) | a ubiquinone + succinate → an ubiquinol + fumarate | cytosol | - | (CP000802_1_4397) or (CP000802_1_0770) or (CP000802_1_4396) or (CP000802_1_0769) | -

Subsystem: aerobic respiration III (alternative oxidase pathway)